Path2Models BMID000000141060: Chloroalkane and chloroalkene degradation
Organism: Burkholderia pseudomallei (strain 668)
10 reactions and 29 genes.
The model assigns no subsystems; reactions are grouped by the KEGG pathway of their KEGG reaction, so a group may be only a fragment of its pathway. Arrows are two-way because the pipeline did not curate directions.

- H(+) + glycolate + Cl(-) <-> chloroacetate + H2O in the intracellular. Chloroacetic acid halidohydrolase (EC 3.8.1.10, 3.8.1.2, 3.8.1.3, 3.8.1.9), encoded by BURPS668_0347 or BURPS668_2474 or BURPS668_3582 or BURPS668_A2679 or BURPS668_A2680 or MetaCyc_GJ9C_6597_MONOMER or MetaCyc_GJ9C_715_MONOMER or MetaCyc_GJ9C_1059_MONOMER or MetaCyc_GJ9C_6598_MONOMER or MetaCyc_GJ9C_2468_MONOMER.
- 2 H(+) + NADH(2-) + chloroacetate <-> chloroacetaldehyde + H2O + NAD(+) in the intracellular. Chloroacetaldehyde:NAD+ oxidoreductase (EC 1.2.1.-, 1.2.1.3), encoded by BURPS668_1077 or BURPS668_2129 or BURPS668_3936 or BURPS668_A0531 or BURPS668_A2080.
- H(+) + NADH(2-) + acetyl-CoA(4-) <-> CoA + oxirane + NAD(+) in the intracellular. R05351 (EC 1.1.1.-), encoded by BURPS668_0203 or BURPS668_2860 or BURPS668_A0459 or BURPS668_A0856.
- H(+) + NADH(2-) + trans-3-Chloroallyl aldehyde <-> 3-chloroprop-2-en-1-ol + NAD(+) in the intracellular. trans-3-Chloro-2-propene-1-ol:NAD+ oxidoreductase (EC 1.1.1.1), encoded by BURPS668_0862 or BURPS668_2042 or BURPS668_A2748 or BURPS668_A2784.
- H(+) + NADH(2-) + cis-3-Chloroallyl aldehyde <-> cis-3-chloroprop-2-en-1-ol + NAD(+) in the intracellular. cis-3-chloro-2-propene-1-ol:NAD+ oxidoreductase (EC 1.1.1.1), encoded by BURPS668_0862 or BURPS668_2042 or BURPS668_A2748 or BURPS668_A2784.
- H2O + formaldehyde + NAD(+) <-> 2 H(+) + NADH(2-) + formate in the intracellular. Formaldehyde:NAD+ oxidoreductase (EC 1.2.1.22, 1.2.1.24, 1.2.1.3, 1.2.1.32, 1.2.1.46, 1.5.1.12), encoded by BURPS668_A0826 or MetaCyc_GJ9C_4802_MONOMER.
- 5 H(+) + 2 formate + 3 Cl(-) + NAD(+) <-> H(+) + NADH(2-) + trichloroethene + 2 H2O + dioxygen in the intracellular. toluene dioxygenase (EC 1.14.12.11), encoded by BURPS668_A1305 or BURPS668_A1317 or BURPS668_A2704 or BURPS668_A2705.
- 4 H(+) + 3 Cl(-) + glyoxylate + NAD(+) <-> H(+) + NADH(2-) + trichloroethene + H2O + dioxygen in the intracellular. toluene dioxygenase (EC 1.14.12.11), encoded by BURPS668_A1305 or BURPS668_A1317 or BURPS668_A2704 or BURPS668_A2705.
- H2O + trans-3-Chloroallyl aldehyde <-> 2 H(+) + 3-chloroacrylate in the intracellular. R05237 (EC 1.2.1.3), encoded by BURPS668_1077 or BURPS668_2129 or BURPS668_3936 or BURPS668_A0531 or BURPS668_A2080.
- H2O + cis-3-Chloroallyl aldehyde <-> 2 H(+) + cis-3-Chloroacrylic acid in the intracellular. R05238 (EC 1.2.1.3), encoded by BURPS668_1077 or BURPS668_2129 or BURPS668_3936 or BURPS668_A0531 or BURPS668_A2080.